Cardiolipin Biosynthesis CL(14:0/15:0/15:0/22:1(13Z)) (SMP0096431, PW097454)

Organism: Drosophila melanogaster
Category: Metabolic

Description:
Cardiolipin (CL) is an important component of the inner mitochondrial membrane where it constitutes about 20% of the total lipid composition. It is essential for the optimal function of numerous enzymes that are involved in mitochondrial energy metabolism (Wikipedia). Cardiolipin biosynthesis occurs mainly in the mitochondria, but there also exists an alternative synthesis route for CDP-diacylglycerol that takes place in the endoplasmic reticulum. This second route may supplement this pathway. All membrane-localized enzymes are coloured dark green in the image. First, dihydroxyacetone phosphate (or glycerone phosphate) from glycolysis is used by the cytosolic enzyme glycerol-3-phosphate dehydrogenase [NAD(+)] to synthesize sn-glycerol 3-phosphate. Second, the mitochondrial outer membrane enzyme glycerol-3-phosphate acyltransferase esterifies an acyl-group to the sn-1 position of sn-glycerol 3-phosphate to form 1-acyl-sn-glycerol 3-phosphate (lysophosphatidic acid or LPA). Third, the enzyme 1-acyl-sn-glycerol-3-phosphate acyltransferase converts LPA into phosphatidic acid (PA or 1,2-diacyl-sn-glycerol 3-phosphate) by esterifying an acyl-group to the sn-2 position of the glycerol backbone. PA is then transferred to the inner mitochondrial membrane to continue cardiolipin synthesis. Fourth, magnesium-dependent phosphatidate cytidylyltransferase catalyzes the conversion of PA into CDP-diacylglycerol. Fifth, CDP-diacylglycerol--glycerol-3-phosphate 3-phosphatidyltransferase synthesizes phosphatidylglycerophosphate (PGP). Sixth, phosphatidylglycerophosphatase and protein-tyrosine phosphatase dephosphorylates PGP to form phosphatidylglycerol (PG). Last, cardiolipin synthase catalyzes the synthesis of cardiolipin by transferring a phosphatidyl group from a second CDP-diacylglycerol to PG. It requires a divalent metal cation cofactor.

Reactions and transport:
1. NADH + Dihydroxyacetone phosphate + Hydrogen Ion => NAD + Glycerol 3-phosphate; enzyme: Glycerol-3-phosphate dehydrogenase [NAD(+)], cytoplasmic (Gpdh)
2. Tetradecanoyl-CoA + Glycerol 3-phosphate => Coenzyme A + LPA(14:0/0:0); enzyme: BcDNA.GH07066 (mino)
3. Pentadecanoyl-CoA + LPA(14:0/0:0) => Coenzyme A + PA(14:0/15:0); enzyme: 1-acyl-sn-glycerol-3-phosphate acyltransferase (Agpat1)
4. Transport: PA(14:0/15:0) [Mitochondrial Outer Membrane] => PA(14:0/15:0) [Mitochondrial Inner Membrane]
5. Cytidine triphosphate + PA(14:0/15:0) => CDP-DG(14:0/15:0) + Pyrophosphate; enzyme: Phosphatidate cytidylyltransferase (CdsA-RA); EC 2.7.7.41
6. CDP-DG(14:0/15:0) + Glycerol 3-phosphate => Cytidine monophosphate + PGP(14:0/15:0); enzyme: CDP-diacylglycerol--glycerol-3-phosphate 3-phosphatidyltransferase (PL D); EC 2.7.8.5
7. Water + PGP(14:0/15:0) => PG(14:0/15:0) + Phosphate; enzyme: Phosphatidylglycerophosphatase and protein-tyrosine phosphatase 1 (PTPMT1)
8. PG(14:0/15:0) + CDP-DG(15:0/22:1(13Z)) => Cytidine monophosphate + CL(14:0/15:0/15:0/22:1(13Z)); enzyme: Probable cardiolipin synthase (CMP-forming) (CLS)

Linked pathways:
Glycolysis via Dihydroxyacetone phosphate

Proteins:
Phosphatidate cytidylyltransferase (CdsA-RA, B6IDT4); BcDNA.GH07066 (mino, Q9Y137); 1-acyl-sn-glycerol-3-phosphate acyltransferase (Agpat1, Q9VYJ4); Glycerol-3-phosphate dehydrogenase [NAD(+)], cytoplasmic (Gpdh, Q9VML0); CDP-diacylglycerol--glycerol-3-phosphate 3-phosphatidyltransferase (PL D, Q9VE36); Phosphatidylglycerophosphatase and protein-tyrosine phosphatase 1 (PTPMT1, Q9VCI6); Probable cardiolipin synthase (CMP-forming) (CLS, Q9VBN4)

Metabolites:
CDP-DG(14:0/15:0); CDP-DG(15:0/22:1(13Z)); CL(14:0/15:0/15:0/22:1(13Z)); Coenzyme A; Cytidine monophosphate; Cytidine triphosphate; Dihydroxyacetone phosphate; Glycerol 3-phosphate; Hydrogen Ion; LPA(14:0/0:0); NAD; NADH; PA(14:0/15:0); PG(14:0/15:0); PGP(14:0/15:0); Pentadecanoyl-CoA; Phosphate; Pyrophosphate; Tetradecanoyl-CoA; Water